One subsystem of B_fragilis_HM_20 (behzadk/ParaGEM), a genome-scale metabolic model of an organism or community that the file does not name: 4 reactions and 2 genes.
The model file names no subsystems; reactions are grouped by the subsystem or pathway that their identifiers have in BiGG, VMH, KEGG or MetaCyc, so a group may be only a fragment of its pathway.

reaction | equation | compartment | EC | gene rule | PMID
Alpha-glucuronidase, de-branching xylan | H2O + Xylan (4 backbone units, 1 glcur side chain) <-> D-Glucuronate + Xylotetraose | cytosol | - | - | -
Exo-xylosidase | 3 H2O + Xylotetraose <-> 4 D-Xylose | cytosol | - | EFR51480_1 or EFR51579_1 | -
Exo-xylosidase | 2 H2O + Xylotriose <-> 3 D-Xylose | cytosol | - | EFR51480_1 or EFR51579_1 | -
Exo-xylosidase | H2O + Xylobiose <-> 2 D-Xylose | cytosol | - | EFR51480_1 or EFR51579_1 | -

Genes: EFR51480_1, EFR51579_1

Subsystem: Xylan Metabolism